. (ModelSEED/MicrobiomeNotebooks): Pentose phosphate pathway
Organism: Amedibacillus dolichus DSM 3991
12 reactions and 14 genes.
The model file names no subsystems; reactions are grouped by the subsystem or pathway that their identifiers have in BiGG, VMH, KEGG or MetaCyc, so a group may be only a fragment of its pathway.

- 2-Keto-3-deoxy-6-phosphogluconate → Pyruvate + Glyceraldehyde3-phosphate in the cytosol. 2-dehydro-3-deoxy-D-gluconate-6-phosphate D-glyceraldehyde-3-phosphate-lyase (EC 4.1.2.-, 4.1.2.14), encoded by OAGBLH_06805 or OAGBLH_09350.
- 2-keto-3-deoxygluconate ⇌ Pyruvate + D-Glyceraldehyde in the cytosol. 2-dehydro-3-deoxy-D-gluconate D-glyceraldehyde-lyase (pyruvate-forming) (EC 4.1.2.-, 4.1.2.51), encoded by OAGBLH_06805 or OAGBLH_09350.
- Glyceraldehyde3-phosphate + Sedoheptulose7-phosphate ⇌ D-fructose-6-phosphate + D-Erythrose4-phosphate in the cytosol. sedoheptulose-7-phosphate:D-glyceraldehyde-3-phosphate glyceronetransferase (EC 2.2.1.2), encoded by OAGBLH_06375 or OAGBLH_06785.
- deoxyribose-5-phosphate ⇌ Acetaldehyde + Glyceraldehyde3-phosphate in the cytosol. 2-deoxy-D-ribose-5-phosphate acetaldehyde-lyase (D-glyceraldehyde-3-phosphate-forming) (EC 4.1.2.4), encoded by OAGBLH_01365.
- Glyceraldehyde3-phosphate + Sedoheptulose7-phosphate ⇌ ribose-5-phosphate + D-Xylulose5-phosphate in the cytosol. Sedoheptulose-7-phosphate:D-glyceraldehyde-3-phosphate glycolaldehyde transferase (EC 2.2.1.1), encoded by OAGBLH_09680 or OAGBLH_09685 or OAGBLH_09685 or OAGBLH_09680.
- ribose-5-phosphate ⇌ D-Ribulose5-phosphate in the cytosol. D-ribose-5-phosphate aldose-ketose-isomerase (EC 5.3.1.6), encoded by OAGBLH_07840.
- D-Ribulose5-phosphate ⇌ D-Xylulose5-phosphate in the cytosol. D-Ribulose-5-phosphate 3-epimerase (EC 5.1.3.1), encoded by OAGBLH_03825 or OAGBLH_06350 or OAGBLH_06635.
- ATP + ribose-5-phosphate ⇌ AMP + H+ + PRPP in the cytosol. ATP:D-ribose-5-phosphate diphosphotransferase (EC 2.7.6.1), encoded by OAGBLH_07800.
- Ribose 1-phosphate ⇌ ribose-5-phosphate in the cytosol. D-Ribose 1,5-phosphomutase (EC 5.4.2.2, 5.4.2.7), encoded by OAGBLH_02560.
- ATP + D-Ribose → ADP + H+ + ribose-5-phosphate in the cytosol. ATP:D-ribose 5-phosphotransferase (EC 2.7.1.15), encoded by OAGBLH_06520.
- deoxyribose-1-phosphate ⇌ deoxyribose-5-phosphate in the cytosol. 2-Deoxy-D-ribose 1-phosphate 1,5-phosphomutase (EC 5.4.2.7), encoded by OAGBLH_02560.
- ADP + H+ + deoxyribose-5-phosphate ⇌ ATP + Thyminose in the cytosol. Deoxyribokinase (EC 2.7.1.15), encoded by OAGBLH_06520.

Genes: OAGBLH_06805, OAGBLH_09350, OAGBLH_07840, OAGBLH_06520, OAGBLH_03825, OAGBLH_06350, OAGBLH_06635, OAGBLH_06375, OAGBLH_06785, OAGBLH_02560, OAGBLH_01365, OAGBLH_07800, OAGBLH_09680, OAGBLH_09685